One subsystem of KBase model GCF_000016285.1, a genome-scale metabolic model of Allorhizobium ampelinum S4: 7 reactions and 9 genes.
The model file names no subsystems; reactions are grouped by the subsystem or pathway that their identifiers have in BiGG, VMH, KEGG or MetaCyc, so a group may be only a fragment of its pathway.

- H2O + H+ + 2-Phenylacetamide <-> NH3 + PACT in the cytosol. 2-phenylacetamide amidohydrolase (EC 3.5.1.4), encoded by AVI_RS15680.
- NADH + O2 + H+ + Melilotate -> H2O + NAD + 2,3-Dihydroxyphenylpropanoate in the cytosol. 3-(2-hydroxyphenyl)propanoate,NADH2:oxygen oxidoreductase(3-hydroxylating) (EC 1.14.13.4), encoded by AVI_RS19270 and AVI_RS27435.
- NAD + 4 H+ + (3S)-3-Hydroxyadipyl-CoA <-> NADH + 3-Oxoadipyl-CoA in the cytosol. (S)-3-hydroxyacyl-CoA:NAD+ oxidoreductase (EC 1.1.1.157, 1.1.1.35), encoded by AVI_RS02410.
- NADH + O2 + H+ + 3-Coumaric acid -> H2O + NAD + 2,3-dihydroxicinnamic acid in the cytosol. (2E)-3-(3-hydroxyphenyl)prop-2-enoate,NADH:oxygen oxidoreductase (2-hydroxylating) (EC 1.14.13.127), encoded by AVI_RS19270 and AVI_RS27435.
- NADH + O2 + H+ + Dihydro-3-coumaric acid -> H2O + NAD + 2,3-Dihydroxyphenylpropanoate in the cytosol. 3-(3-hydroxyphenyl)propanoate,NADH:oxygen oxidoreductase (2-hydroxylating) (EC 1.14.13.127), encoded by AVI_RS19270 and AVI_RS27435.
- 2-Oxoglutarate + L-Phenylalanine <-> L-Glutamate + Phenylpyruvate in the cytosol. L-Phenylalanine:2-oxoglutarate aminotransferase (EC 2.6.1.1, 2.6.1.5, 2.6.1.57), encoded by AVI_RS15945 and AVI_RS11655 and AVI_RS05595 and AVI_RS23275.
- O2 + Phenylpyruvate -> CO2 + 2-Hydroxyphenylacetate in the cytosol. Phenylpyruvate:oxygen oxidoreductase (hydroxylating,decarboxylating) (EC 1.13.11.27), encoded by AVI_RS19300.

Subsystem: Phenylalanine metabolism